# Ribosome - Pandoraea pnomenusa
KEGG pathway prb03010
Organism: Pandoraea pnomenusa (Prokaryotes > Bacteria > Betaproteobacteria > Pandoraea)
Derived from the reference map by orthology, which does not show that the pathway is active here.
Class: Genetic Information Processing > Translation

## Genes
- X636_03955: 16S ribosomal RNA [K01977]
- X636_07950: 16S ribosomal RNA [K01977]
- X636_09250: 16S ribosomal RNA [K01977]
- X636_15325: 16S ribosomal RNA [K01977]
- X636_03940: 23S ribosomal RNA [K01980]
- X636_07935: 23S ribosomal RNA [K01980]
- X636_09235: 23S ribosomal RNA [K01980]
- X636_15340: 23S ribosomal RNA [K01980]
- rrf (X636_03935): 5S ribosomal RNA [K01985]
- rrf (X636_07930): 5S ribosomal RNA [K01985]
- rrf (X636_09230): 5S ribosomal RNA [K01985]
- rrf (X636_15345): 5S ribosomal RNA [K01985]
- X636_16680: 30S ribosomal protein S1 [K02945]
- X636_21805: 30S ribosomal protein S2 [K02967]
- X636_09005: 30S ribosomal protein S3 [K02982]
- X636_08910: 30S ribosomal protein S4 [K02986]
- X636_08950: 30S ribosomal protein S5 [K02988]
- X636_21475: 30S ribosomal protein S6 [K02990]
- X636_09055: 30S ribosomal protein S7 [K02992]
- X636_08965: 30S ribosomal protein S8 [K02994]
- X636_14605: 30S ribosomal protein S9 [K02996]
- X636_09040: 30S ribosomal protein S10 [K02946]
- X636_08915: 30S ribosomal protein S11 [K02948]
- X636_09060: 30S ribosomal protein S12 [K02950]
- X636_08920: 30S ribosomal protein S13 [K02952]
- X636_08970: 30S ribosomal protein S14 [K02954]
- X636_00600: 30S ribosomal protein S15 [K02956]
- X636_18975: 30S ribosomal protein S16 [K02959]
- X636_08990: 30S ribosomal protein S17 [K02961]
- X636_21485: 30S ribosomal protein S18 [K02963]
- X636_09015: 30S ribosomal protein S19 [K02965]
- X636_05270: 30S ribosomal protein S20 [K02968]
- X636_01845: 30S ribosomal protein S21 [K02970]
- X636_09180: 50S ribosomal protein L1 [K02863]
- X636_09020: 50S ribosomal protein L2 [K02886]
- X636_09035: 50S ribosomal protein L3 [K02906]
- X636_09030: 50S ribosomal protein L4 [K02926]
- X636_08975: 50S ribosomal protein L5 [K02931]
- X636_08960: 50S ribosomal protein L6 [K02933]
- X636_21490: 50S ribosomal protein L9 [K02939]
- X636_09175: 50S ribosomal protein L10 [K02864]
- X636_09185: 50S ribosomal protein L11 [K02867]
- X636_09170: 50S ribosomal protein L7/L12 [K02935]
- X636_14600: 50S ribosomal protein L13 [K02871]
- X636_08985: 50S ribosomal protein L14 [K02874]
- X636_08940: 50S ribosomal protein L15 [K02876]
- X636_09000: 50S ribosomal protein L16 [K02878]
- X636_08900: 50S ribosomal protein L17 [K02879]
- X636_08955: 50S ribosomal protein L18 [K02881]
- X636_18990: 50S ribosomal protein L19 [K02884]
- X636_00405: 50S ribosomal protein L20 [K02887]
- X636_07410: 50S ribosomal protein L21 [K02888]
- X636_09010: 50S ribosomal protein L22 [K02890]
- X636_09025: 50S ribosomal protein L23 [K02892]
- X636_08980: 50S ribosomal protein L24 [K02895]
- X636_13200: 50S ribosomal protein L25/general stress protein Ctc [K02897]
- X636_07405: 50S ribosomal protein L27 [K02899]
- X636_05040: 50S ribosomal protein L28 [K02902]
- X636_08995: 50S ribosomal protein L29 [K02904]
- X636_08945: 50S ribosomal protein L30 [K02907]
- X636_00550: 50S ribosomal protein L31 [K02909]
- X636_06045: 50S ribosomal protein L32 [K02911]
- X636_05045: 50S ribosomal protein L33 [K02913]
- X636_10595: 50S ribosomal protein L34 [K02914]
- X636_00410: 50S ribosomal protein L35 [K02916]
- X636_08925: 50S ribosomal protein L36 [K02919]
